Chondroitin synthesis in Homo sapiens
Subsystem of refData_noConstraints (opencobra/cobratoolbox), a genome-scale metabolic model of Homo sapiens. It holds 45 reactions and 41 genes.

1. UDP-D-galactose:D-xylose galactosyltransferase, Golgi apparatus (GALTg), EC 2.4.1.133
   UDP-D-galactose(2-) + Xyl-L-Ser (protein) => H+ + UDP + Gal-Xyl-L-Ser (protein)  (Golgi apparatus)
   Genes: B4GALT7
   Evidence: PMID 10438455, 1073568, 12512856

2. UDP-D-galactose:galactosylxylose galactosyltransferase, Golgi apparatus (GALT2g), EC 2.4.1.134
   UDP-D-galactose(2-) + Gal-Xyl-L-Ser (protein) => H+ + UDP + (Gal)2-Xyl-L-Ser (protein)  (Golgi apparatus)
   Genes: B3GALT6
   Evidence: PMID 11551958, 12512856

3. UDP-D-glucuronate:galactosylgalactosylxylose glucuronosyltransferase, Golgi apparatus (GLCATg), EC 2.4.1.135
   (Gal)2-Xyl-L-Ser (protein) + UDP-D-glucuronate => H+ + UDP + chondroitin sulfate/heparan sulfate linkage region (GlcA-(Gal)2-Xyl-L-Ser (protein))  (Golgi apparatus)
   Genes: (B3GAT1) or (B3GAT2) or (B3GAT1) or (B3GAT3)
   Evidence: PMID 10783264, 12512856, 12522689, 9506957

4. UDPGal-chondroitin acetylgalactosaminyltransferase I, Golgi (GALNACT1g), EC 2.4.1.174
   UDP-N-acetyl-D-galactosamine(2-) + chondroitin sulfate/heparan sulfate linkage region (GlcA-(Gal)2-Xyl-L-Ser (protein)) => H+ + UDP + chondroitin sulfate precursor (GalNAc-GlcA-(Gal)2-Xyl-L-Ser (protein))  (Golgi apparatus)
   Genes: (CSGALNACT1) or (CSGALNACT2)
   Evidence: PMID 11788602, 12163485, 12446672, 12512856

5. chondroitin 4-sulfotransferase, Golgi apparatus (S4T1g), EC 2.8.2.5
   2 (2R,3S,4R,5R)-5-(6-amino-9H-purin-9-yl)-4-hydroxy-2-({[(sulfonatooxy)phosphinato]oxy}methyl)oxolan-3-yl phosphate + chondroitin sulfate precursor (GalNAc-GlcA-(Gal)2-Xyl-L-Ser (protein)) => 2 H+ + 2 adenosine 3',5'-bismonophosphate(4-) + chondroitin sulfate A (GalNAc4S-GlcA), B (IdoA2S-GalNAc4S), and E (GalNAc4,6diS-GlcA), precursor 1  (Golgi apparatus)
   Genes: (CHST14) or (CHST11) or (CHST13) or (CHST12)
   Evidence: PMID 10722746, 10781601, 11056388, 1147079, 12080076, 12512856, 12847091

6. chondroitin glucuronyltransferase II, Golgi apparatus (GLCAT2g), EC 2.4.1.226
   chondroitin sulfate A (GalNAc4S-GlcA), B (IdoA2S-GalNAc4S), and E (GalNAc4,6diS-GlcA), precursor 1 + UDP-D-glucuronate => H+ + UDP + chondroitin sulfate A (GalNAc4S-GlcA) and B (IdoA2S-GalNAc4S), precursor 2  (Golgi apparatus)
   Genes: (CHPF2) or (CHSY3) or (CHPF) and (CHSY1)
   Evidence: PMID 11514575, 12145278, 12512856, 12716890, 12761225, 12907687
   Note: EC 2.4.1.226 NCD

7. uridine diphosphoacetylgalactosamine-chondroitin acetylgalactosaminyltransferase II, Golgi (GALNACT2g), EC 2.4.1.175
   UDP-N-acetyl-alpha-D-glucosamine(2-) + chondroitin sulfate A (GalNAc4S-GlcA) and B (IdoA2S-GalNAc4S), precursor 2 => H+ + UDP + chondroitin sulfate A (GalNAc4S-GlcA) and B (IdoA2S-GalNAc4S), precursor 3  (Golgi apparatus)
   Genes: (CSGALNACT1) or (CHPF) and (CHSY1) or (CSGALNACT2) or (CHSY3)
   Evidence: PMID 11514575, 11788602, 12163485, 12446672, 12512856, 12716890, 12761225, 12907687

8. chondroitin-glucuronate 5-epimerase (GLCAE1g), EC 5.1.3.19
   chondroitin sulfate A (GalNAc4S-GlcA) and B (IdoA2S-GalNAc4S), precursor 3 => chondroitin sulfate B (IdoA2S-GalNAc4S), precursor 4  (Golgi apparatus)
   Evidence: PMID 12512856

9. chondroitin 4-sulfotransferase, Golgi apparatus (S4T6g), EC 2.8.2.5
   (2R,3S,4R,5R)-5-(6-amino-9H-purin-9-yl)-4-hydroxy-2-({[(sulfonatooxy)phosphinato]oxy}methyl)oxolan-3-yl phosphate + chondroitin sulfate B (IdoA2S-GalNAc4S), precursor 4 => H+ + adenosine 3',5'-bismonophosphate(4-) + chondroitin sulfate B (IdoA2S-GalNAc4s), precursor 5  (Golgi apparatus)
   Genes: (CHST13) or (CHST14) or (CHST11) or (CHST12)
   Evidence: PMID 10722746, 10781601, 11056388, 1147079, 12080076, 12512856, 12847091

10. uronyl 2-sulfotransferase, Golgi (S2T3g)
   (2R,3S,4R,5R)-5-(6-amino-9H-purin-9-yl)-4-hydroxy-2-({[(sulfonatooxy)phosphinato]oxy}methyl)oxolan-3-yl phosphate + chondroitin sulfate B (IdoA2S-GalNAc4s), precursor 5 => H+ + chondroitin sulfate B / dermatan sulfate (IdoA2S-GalNAc4S) proteoglycan + adenosine 3',5'-bismonophosphate(4-)  (Golgi apparatus)
   Genes: UST
   Evidence: PMID 10187838, 12512856
   Note: EC 2.8.2- NCD

11. chondroitin 4-sulfotransferase, Golgi apparatus (S4T2g), EC 2.8.2.5
   (2R,3S,4R,5R)-5-(6-amino-9H-purin-9-yl)-4-hydroxy-2-({[(sulfonatooxy)phosphinato]oxy}methyl)oxolan-3-yl phosphate + chondroitin sulfate A (GalNAc4S-GlcA) and B (IdoA2S-GalNAc4S), precursor 3 => H+ + chondroitin sulfate A (GalNAc4S-GlcA) proteoglycan + adenosine 3',5'-bismonophosphate(4-)  (Golgi apparatus)
   Genes: (CHST14) or (CHST11) or (CHST13) or (CHST12)
   Evidence: PMID 10722746, 10781601, 11056388, 1147079, 12080076, 12512856, 12847091

12. chondroitin 6-sulfotransferase, Golgi apparatus (S6T22g), EC 2.8.2.17
   2 (2R,3S,4R,5R)-5-(6-amino-9H-purin-9-yl)-4-hydroxy-2-({[(sulfonatooxy)phosphinato]oxy}methyl)oxolan-3-yl phosphate + chondroitin sulfate A (GalNAc4S-GlcA), B (IdoA2S-GalNAc4S), and E (GalNAc4,6diS-GlcA), precursor 1 => 2 H+ + 2 adenosine 3',5'-bismonophosphate(4-) + chondroitin sulfate E (GalNAc4,6diS-GlcA), precursor 2  (Golgi apparatus)
   Genes: CHST7
   Evidence: PMID 10781596, 10913333, 10956661, 12512856, 9883891

13. chondroitin glucuronyltransferase II, Golgi apparatus (GLCAT5g), EC 2.4.1.226
   UDP-D-glucuronate + chondroitin sulfate E (GalNAc4,6diS-GlcA), precursor 2 => H+ + UDP + chondroitin sulfate E (GalNAc4,6diS-GlcA), precursor 3  (Golgi apparatus)
   Genes: (CHPF2) or (CHSY3) or (CHPF) and (CHSY1)
   Evidence: PMID 11514575, 12145278, 12512856, 12716890, 12761225, 12907687
   Note: EC 2.4.1.226 NCD

14. uridine diphosphoacetylgalactosamine-chondroitin acetylgalactosaminyltransferase II, Golgi (GALNACT5g), EC 2.4.1.175
   UDP-N-acetyl-alpha-D-glucosamine(2-) + chondroitin sulfate E (GalNAc4,6diS-GlcA), precursor 3 => H+ + UDP + chondroitin sulfate E (GalNAc4,6diS-GlcA), precursor 4  (Golgi apparatus)
   Genes: (CSGALNACT2) or (CSGALNACT1) or (CHSY3) or (CHPF) and (CHSY1)
   Evidence: PMID 11514575, 11788602, 12163485, 12446672, 12512856, 12716890, 12761225, 12907687

15. chondroitin 4-sulfotransferase, Golgi apparatus (S4T3g), EC 2.8.2.5
   (2R,3S,4R,5R)-5-(6-amino-9H-purin-9-yl)-4-hydroxy-2-({[(sulfonatooxy)phosphinato]oxy}methyl)oxolan-3-yl phosphate + chondroitin sulfate E (GalNAc4,6diS-GlcA), precursor 4 => H+ + adenosine 3',5'-bismonophosphate(4-) + chondroitin sulfate E (GalNAc4,6diS-GlcA), precursor 5a  (Golgi apparatus)
   Genes: (CHST14) or (CHST11) or (CHST13) or (CHST12)
   Evidence: PMID 10722746, 10781601, 11056388, 1147079, 12080076, 12512856, 12847091

16. chondroitin 6-sulfotransferase, Golgi apparatus (S6T23g), EC 2.8.2.17
   (2R,3S,4R,5R)-5-(6-amino-9H-purin-9-yl)-4-hydroxy-2-({[(sulfonatooxy)phosphinato]oxy}methyl)oxolan-3-yl phosphate + chondroitin sulfate E (GalNAc4,6diS-GlcA), precursor 5a => H+ + chondroitin sulfate E (GalNAc4,6diS-GlcA) proteoglycan + adenosine 3',5'-bismonophosphate(4-)  (Golgi apparatus)
   Genes: CHST7
   Evidence: PMID 10781596, 10913333, 10956661, 12512856, 9883891

17. chondroitin 6-sulfotransferase, Golgi apparatus (S6T24g), EC 2.8.2.17
   (2R,3S,4R,5R)-5-(6-amino-9H-purin-9-yl)-4-hydroxy-2-({[(sulfonatooxy)phosphinato]oxy}methyl)oxolan-3-yl phosphate + chondroitin sulfate E (GalNAc4,6diS-GlcA), precursor 4 => H+ + adenosine 3',5'-bismonophosphate(4-) + chondroitin sulfate E (GalNAc4,6diS-GlcA), precursor 5b  (Golgi apparatus)
   Genes: (CHST3) or (CHST7)
   Evidence: PMID 10781596, 10913333, 10956661, 12512856, 8991509, 9714738, 9883891

18. chondroitin 4-sulfotransferase, Golgi apparatus (S4T5g), EC 2.8.2.5
   (2R,3S,4R,5R)-5-(6-amino-9H-purin-9-yl)-4-hydroxy-2-({[(sulfonatooxy)phosphinato]oxy}methyl)oxolan-3-yl phosphate + chondroitin sulfate E (GalNAc4,6diS-GlcA), precursor 5b => H+ + chondroitin sulfate E (GalNAc4,6diS-GlcA) proteoglycan + adenosine 3',5'-bismonophosphate(4-)  (Golgi apparatus)
   Evidence: PMID 10781601, 12512856

19. chondroitin 6-sulfotransferase, Golgi apparatus (S6T19g), EC 2.8.2.17
   2 (2R,3S,4R,5R)-5-(6-amino-9H-purin-9-yl)-4-hydroxy-2-({[(sulfonatooxy)phosphinato]oxy}methyl)oxolan-3-yl phosphate + chondroitin sulfate precursor (GalNAc-GlcA-(Gal)2-Xyl-L-Ser (protein)) => 2 H+ + 2 adenosine 3',5'-bismonophosphate(4-) + chondroitin sulfate C (GalNAc6S-GlcA) and D (GlcNAc6S-GlcA2S), precursor 1  (Golgi apparatus)
   Genes: (CHST3) or (CHST7)
   Evidence: PMID 10781596, 10913333, 10956661, 12512856, 8991509, 9714738, 9883891

20. chondroitin glucuronyltransferase II, Golgi apparatus (GLCAT3g), EC 2.4.1.226
   UDP-D-glucuronate + chondroitin sulfate C (GalNAc6S-GlcA) and D (GlcNAc6S-GlcA2S), precursor 1 => H+ + UDP + chondroitin sulfate C (GalNAc6S-GlcA), precursor 2  (Golgi apparatus)
   Genes: (CHPF2) or (CHSY3) or (CHPF) and (CHSY1)
   Evidence: PMID 11514575, 12145278, 12512856, 12716890, 12761225, 12907687
   Note: EC 2.4.1.226 NCD

21. uridine diphosphoacetylgalactosamine-chondroitin acetylgalactosaminyltransferase II, Golgi (GALNACT3g), EC 2.4.1.175
   UDP-N-acetyl-alpha-D-glucosamine(2-) + chondroitin sulfate C (GalNAc6S-GlcA), precursor 2 => H+ + UDP + chondroitin sulfate C (GalNAc6S-GlcA), precursor 3  (Golgi apparatus)
   Genes: (CSGALNACT1) or (CHPF) and (CHSY1) or (CSGALNACT2) or (CHSY3)
   Evidence: PMID 11514575, 11788602, 12163485, 12446672, 12512856, 12716890, 12761225, 12907687

22. chondroitin 6-sulfotransferase, Golgi apparatus (S6T20g), EC 2.8.2.17
   (2R,3S,4R,5R)-5-(6-amino-9H-purin-9-yl)-4-hydroxy-2-({[(sulfonatooxy)phosphinato]oxy}methyl)oxolan-3-yl phosphate + chondroitin sulfate C (GalNAc6S-GlcA), precursor 3 => H+ + chondroitin sulfate C (GalNAc6S-GlcA) proteoglycan + adenosine 3',5'-bismonophosphate(4-)  (Golgi apparatus)
   Genes: (CHST3) or (CHST7)
   Evidence: PMID 10781596, 10913333, 10956661, 12512856, 8991509, 9714738, 9883891

23. chondroitin 2-sulfotransferase, Golgi (S2T1g)
   (2R,3S,4R,5R)-5-(6-amino-9H-purin-9-yl)-4-hydroxy-2-({[(sulfonatooxy)phosphinato]oxy}methyl)oxolan-3-yl phosphate + chondroitin sulfate C (GalNAc6S-GlcA) and D (GlcNAc6S-GlcA2S), precursor 1 => H+ + adenosine 3',5'-bismonophosphate(4-) + chondroitin sulfate D (GlcNAc6S-GlcA2S) precursor 2  (Golgi apparatus)
   Genes: UST
   Evidence: PMID 10187838, 12512856
   Note: EC 2.8.2- NCD

24. chondroitin glucuronyltransferase II, Golgi apparatus (GLCAT4g), EC 2.4.1.226
   UDP-D-glucuronate + chondroitin sulfate D (GlcNAc6S-GlcA2S) precursor 2 => H+ + UDP + chondroitin sulfate D (GlcNAc6S-GlcA2S), precursor 3  (Golgi apparatus)
   Genes: (CHPF2) or (CHSY3) or (CHPF) and (CHSY1)
   Evidence: PMID 11514575, 12145278, 12512856, 12716890, 12761225, 12907687
   Note: EC 2.4.1.226 NCD

25. uridine diphosphoacetylgalactosamine-chondroitin acetylgalactosaminyltransferase II, Golgi (GALNACT4g), EC 2.4.1.175
   UDP-N-acetyl-alpha-D-glucosamine(2-) + chondroitin sulfate D (GlcNAc6S-GlcA2S), precursor 3 => H+ + UDP + chondroitin sulfate D (GlcNAc6S-GlcA2S), precursor 4  (Golgi apparatus)
   Genes: (CSGALNACT1) or (CHPF) and (CHSY1) or (CSGALNACT2) or (CHSY3)
   Evidence: PMID 11514575, 11788602, 12163485, 12446672, 12512856, 12716890, 12761225, 12907687

26. chondroitin 6-sulfotransferase, Golgi apparatus (S6T21g), EC 2.8.2.17
   (2R,3S,4R,5R)-5-(6-amino-9H-purin-9-yl)-4-hydroxy-2-({[(sulfonatooxy)phosphinato]oxy}methyl)oxolan-3-yl phosphate + chondroitin sulfate D (GlcNAc6S-GlcA2S), precursor 4 => H+ + adenosine 3',5'-bismonophosphate(4-) + chondroitin sulfate D (GlcNAc6S-GlcA2S), precursor 5  (Golgi apparatus)
   Genes: (CHST3) or (CHST7)
   Evidence: PMID 10781596, 10913333, 10956661, 12512856, 8991509, 9714738, 9883891

27. chondroitin 2-sulfotransferase, Golgi (S2T2g)
   (2R,3S,4R,5R)-5-(6-amino-9H-purin-9-yl)-4-hydroxy-2-({[(sulfonatooxy)phosphinato]oxy}methyl)oxolan-3-yl phosphate + chondroitin sulfate D (GlcNAc6S-GlcA2S), precursor 5 => H+ + chondroitin sulfate D (GlcNAc6S-GlcA2S) proteoglycan + adenosine 3',5'-bismonophosphate(4-)  (Golgi apparatus)
   Genes: UST
   Evidence: PMID 10187838, 12512856
   Note: EC 2.8.2- NCD

28. chondroitin 4-sulfotransferase, Golgi apparatus (S4T4g), EC 2.8.2.5
   2 (2R,3S,4R,5R)-5-(6-amino-9H-purin-9-yl)-4-hydroxy-2-({[(sulfonatooxy)phosphinato]oxy}methyl)oxolan-3-yl phosphate + chondroitin sulfate C (GalNAc6S-GlcA) and D (GlcNAc6S-GlcA2S), precursor 1 => 2 H+ + 2 adenosine 3',5'-bismonophosphate(4-) + chondroitin sulfate E (GalNAc4,6diS-GlcA), precursor 2  (Golgi apparatus)
   Evidence: PMID 10781601, 12512856

29. alpha-N-acetylglucosaminyltransferase I, Golgi apparatus (GLCNACT1g), EC 2.4.1.223
   UDP-N-acetyl-alpha-D-glucosamine(2-) + chondroitin sulfate/heparan sulfate linkage region (GlcA-(Gal)2-Xyl-L-Ser (protein)) => H+ + UDP + heparan sulfate, precursor 1  (Golgi apparatus)
   Genes: (EXTL3) or (EXTL2)
   Evidence: PMID 10318803, 11390981, 12512855, 9450183, 9473480, 9479495
   Note: EC 2.4.1.223 NCD

30. heparan glucuronyltransferase II (GLCAT6g), EC 2.4.1.225
   UDP-D-glucuronate + heparan sulfate, precursor 1 => H+ + UDP + heparan sulfate, precursor 2  (Golgi apparatus)
   Genes: (EXT1 and EXT2) or (EXT1 and EXT2)
   Evidence: PMID 10639137, 10679296, 7550340, 8782816, 9620772, 9756849
   Note: EC 2.4.1.225 NCD

31. alpha-N-acetylglucosaminyltransferase II (GLCNACT2g), EC 2.4.1.224
   UDP-N-acetyl-alpha-D-glucosamine(2-) + heparan sulfate, precursor 2 => H+ + UDP + GlcNAc-GlcA-GlcNAc-GlcA-Gal-Gal-Xyl-L-Ser (protein)  (Golgi apparatus)
   Genes: (EXT1 and EXT2) or (EXTL3) or (EXT1 and EXT2) or (EXTL1)
   Evidence: PMID 10639137, 10679296, 11390981, 12512855, 7550340, 8782816, 9037597, 9473480, 9479495, 9620772, 9756849
   Note: EC 2.4.1.224 NCD

32. heparan glucuronyltransferase II (GLCAT7g), EC 2.4.1.225
   UDP-D-glucuronate + GlcNAc-GlcA-GlcNAc-GlcA-Gal-Gal-Xyl-L-Ser (protein) => H+ + UDP + GlcA-GlcNAc-GlcA-GlcNAc-GlcA-Gal-Gal-Xyl-L-Ser (protein)  (Golgi apparatus)
   Genes: (EXT1 and EXT2) or (EXT1 and EXT2)
   Evidence: PMID 10639137, 10679296, 7550340, 8782816, 9620772, 9756849
   Note: EC 2.4.1.225 NCD

33. alpha-N-acetylglucosaminyltransferase II (GLCNACT3g), EC 2.4.1.224
   UDP-N-acetyl-alpha-D-glucosamine(2-) + GlcA-GlcNAc-GlcA-GlcNAc-GlcA-Gal-Gal-Xyl-L-Ser (protein) => H+ + UDP + (GlcNAc-GlcA)2-GlcNAc-GlcA-Gal-Gal-Xyl-L-Ser (protein)  (Golgi apparatus)
   Genes: (EXT1 and EXT2) or (EXTL3) or (EXT1 and EXT2) or (EXTL1)
   Evidence: PMID 10639137, 10679296, 11390981, 12512855, 7550340, 8782816, 9037597, 9473480, 9479495, 9620772, 9756849
   Note: EC 2.4.1.224 NCD

34. heparan glucuronyltransferase II (GLCAT8g), EC 2.4.1.225
   UDP-D-glucuronate + (GlcNAc-GlcA)2-GlcNAc-GlcA-Gal-Gal-Xyl-L-Ser (protein) => H+ + UDP + GlcA-(GlcNAc-GlcA)2-GlcNAc-GlcA-Gal-Gal-Xyl-L-Ser (protein)  (Golgi apparatus)
   Genes: (EXT1 and EXT2) or (EXT1 and EXT2)
   Evidence: PMID 10639137, 10679296, 7550340, 8782816, 9620772, 9756849
   Note: EC 2.4.1.225 NCD

35. alpha-N-acetylglucosaminyltransferase II (GLCNACT4g), EC 2.4.1.224
   UDP-N-acetyl-alpha-D-glucosamine(2-) + GlcA-(GlcNAc-GlcA)2-GlcNAc-GlcA-Gal-Gal-Xyl-L-Ser (protein) => H+ + UDP + (GlcNAc-GlcA)3-GlcNAc-GlcA-Gal-Gal-Xyl-L-Ser (protein)  (Golgi apparatus)
   Genes: (EXT1 and EXT2) or (EXTL3) or (EXT1 and EXT2) or (EXTL1)
   Evidence: PMID 10639137, 10679296, 11390981, 12512855, 7550340, 8782816, 9037597, 9473480, 9479495, 9620772, 9756849
   Note: EC 2.4.1.224 NCD

36. heparan glucuronyltransferase II (GLCAT9g), EC 2.4.1.225
   UDP-D-glucuronate + (GlcNAc-GlcA)3-GlcNAc-GlcA-Gal-Gal-Xyl-L-Ser (protein) => H+ + UDP + GlcA-(GlcNAc-GlcA)3-GlcNAc-GlcA-Gal-Gal-Xyl-L-Ser (protein)  (Golgi apparatus)
   Genes: (EXT1 and EXT2) or (EXT1 and EXT2)
   Evidence: PMID 10639137, 10679296, 7550340, 8782816, 9620772, 9756849
   Note: EC 2.4.1.225 NCD

37. alpha-N-acetylglucosaminyltransferase II (GLCNACT5g), EC 2.4.1.224
   UDP-N-acetyl-alpha-D-glucosamine(2-) + GlcA-(GlcNAc-GlcA)3-GlcNAc-GlcA-Gal-Gal-Xyl-L-Ser (protein) => H+ + UDP + (GlcNAc-GlcA)4-GlcNAc-GlcA-Gal-Gal-Xyl-L-Ser (protein)  (Golgi apparatus)
   Genes: (EXT1 and EXT2) or (EXTL3) or (EXT1 and EXT2) or (EXTL1)
   Evidence: PMID 10639137, 10679296, 11390981, 12512855, 7550340, 8782816, 9037597, 9473480, 9479495, 9620772, 9756849
   Note: EC 2.4.1.224 NCD

38. GlcNAc N-deacetylase / N-sulfotransferase (GLCNACDASg)
   4 H2O + 4 (2R,3S,4R,5R)-5-(6-amino-9H-purin-9-yl)-4-hydroxy-2-({[(sulfonatooxy)phosphinato]oxy}methyl)oxolan-3-yl phosphate + (GlcNAc-GlcA)4-GlcNAc-GlcA-Gal-Gal-Xyl-L-Ser (protein) => 4 H+ + 4 acetate + 4 adenosine 3',5'-bismonophosphate(4-) + (GlcN2S-GlcA)4-GlcNAc-GlcA-Gal-Gal-Xyl-L-Ser (protein)  (Golgi apparatus)
   Genes: (NDST4) or (NDST1) or (NDST3) or (NDST2)
   Evidence: PMID 11087757, 12634318, 7601448, 9230113, 9601056, 9915799

39. heparosan-N-sulfate-glucuronate 5-epimerase (GLCAE2g), EC 5.1.3.17
   (GlcN2S-GlcA)4-GlcNAc-GlcA-Gal-Gal-Xyl-L-Ser (protein) => (GlcN2S-IdoA-GlcN2S-GlcA)2-GlcNAc-GlcA-Gal-Gal-Xyl-L-Ser (protein)  (Golgi apparatus)
   Genes: GLCE
   Evidence: PMID 11274177, 11279150, 12512855, 14718527

40. uronyl 2-sulfotransferase, Golgi (S2T4g)
   2 (2R,3S,4R,5R)-5-(6-amino-9H-purin-9-yl)-4-hydroxy-2-({[(sulfonatooxy)phosphinato]oxy}methyl)oxolan-3-yl phosphate + (GlcN2S-IdoA-GlcN2S-GlcA)2-GlcNAc-GlcA-Gal-Gal-Xyl-L-Ser (protein) => 2 H+ + 2 adenosine 3',5'-bismonophosphate(4-) + GlcN2S-IdoA-GlcN2S-GlcA2S-GlcN2S-IdoA2S-GlcN2S-GlcA-GlcNAc-GlcA-Gal-Gal-Xyl-L-Ser (protein)  (Golgi apparatus)
   Genes: HS2ST1
   Evidence: PMID 10187838, 10677367, 12512855, 9455484
   Note: EC 2.8.2- NCD

41. heparan sulfate 6-sulfotransferase, Golgi apparatus (S6T25g)
   3 (2R,3S,4R,5R)-5-(6-amino-9H-purin-9-yl)-4-hydroxy-2-({[(sulfonatooxy)phosphinato]oxy}methyl)oxolan-3-yl phosphate + GlcN2S-IdoA-GlcN2S-GlcA2S-GlcN2S-IdoA2S-GlcN2S-GlcA-GlcNAc-GlcA-Gal-Gal-Xyl-L-Ser (protein) => 3 H+ + 3 adenosine 3',5'-bismonophosphate(4-) + GlcN2S-IdoA-GlcN2,6diS-GlcA2S-GlcN2,6diS-IdoA2S-GlcN2,6diS-GlcA-GlcNAc-GlcA-Gal-Gal-Xyl-L-Ser (protein)  (Golgi apparatus)
   Genes: (HS6ST3) or (HS6ST1) or (HS6ST2) or (HS6ST2)
   Evidence: PMID 12492399, 12512855, 14702039, 9535912
   Note: EC 2.8.2.- NCD

42. heparin-glucosamine 3-O-sulfotransferase (S3T1g), EC 2.8.2.23
   (2R,3S,4R,5R)-5-(6-amino-9H-purin-9-yl)-4-hydroxy-2-({[(sulfonatooxy)phosphinato]oxy}methyl)oxolan-3-yl phosphate + GlcN2S-IdoA-GlcN2,6diS-GlcA2S-GlcN2,6diS-IdoA2S-GlcN2,6diS-GlcA-GlcNAc-GlcA-Gal-Gal-Xyl-L-Ser (protein) => H+ + adenosine 3',5'-bismonophosphate(4-) + heparan sulfate, precursor 14  (Golgi apparatus)
   Genes: (HS3ST1) or (HS3ST4) or (HS3ST5)
   Evidence: PMID 12138164, 12512855, 12740361, 9346953, 9988767

43. heparin-glucosamine 3-O-sulfotransferase (S3T2g), EC 2.8.2.23
   (2R,3S,4R,5R)-5-(6-amino-9H-purin-9-yl)-4-hydroxy-2-({[(sulfonatooxy)phosphinato]oxy}methyl)oxolan-3-yl phosphate + heparan sulfate, precursor 14 => H+ + adenosine 3',5'-bismonophosphate(4-) + heparan sulfate, precursor 15  (Golgi apparatus)
   Genes: (HS3ST2) or (HS3ST4) or (HS3ST5)
   Evidence: PMID 12138164, 12512855, 12740361, 9988767, 9988768

44. heparin-glucosamine 3-O-sulfotransferase (S3T3g), EC 2.8.2.23
   (2R,3S,4R,5R)-5-(6-amino-9H-purin-9-yl)-4-hydroxy-2-({[(sulfonatooxy)phosphinato]oxy}methyl)oxolan-3-yl phosphate + heparan sulfate, precursor 15 => H+ + adenosine 3',5'-bismonophosphate(4-) + heparan sulfate proteoglycan  (Golgi apparatus)
   Genes: (HS3ST4) or (HS3ST3A1) or (HS3ST3B1) or (HS3ST6)
   Evidence: PMID 10608887, 12512855, 15303968, 9346953, 9988768

45. UDP-xylose:protein xylosyltransferase, endoplasmic reticulum (XYLTer), EC 2.4.2.26
   UDP-alpha-D-xylose(2-) + protein-linked serine residue (glycosaminoglycan attachment site) => H+ + UDP + Xyl-L-Ser (protein)  (endoplasmic reticulum)
   Genes: (XYLT1) or (XYLT2)
   Evidence: PMID 11087729, 11099377, 12512856, 8496172

Genes: CSGALNACT1, CSGALNACT2, CHPF, CHSY1, CHSY3, B3GALT6, B4GALT7, GLCE, CHPF2, EXT1, EXT2, B3GAT1, B3GAT2, B3GAT3, NDST4, NDST1, NDST3, NDST2, EXTL3, EXTL2, EXTL1, UST, HS2ST1, HS3ST1, HS3ST4, HS3ST5, HS3ST2, HS3ST3A1, HS3ST3B1, HS3ST6, CHST14, CHST11, CHST13, CHST12, CHST3, CHST7, HS6ST3, HS6ST1, HS6ST2, XYLT1, XYLT2